One subsystem of filtered-Reactions.tbl (DriesClose/Validation-PaRMMoSaHN), a genome-scale metabolic model of an organism or community that the file does not name: 3 reactions and 1 gene.

reaction | equation | compartment | EC | gene rule | PMID
S-Adenosyl-L-methionine:uroporphyrin-III C-methyltransferase | 2 S-Adenosyl-L-methionine + UroporphyrinogenIII <-> H+ + 2 S-Adenosyl-homocysteine + Precorrin 2 | cytosol | 2.1.1.107 | KMAKEL_00620 | -
S-adenosyl-L-methionine:uroporphyrinogen-III C-methyltransferase | S-Adenosyl-L-methionine + UroporphyrinogenIII <-> H+ + S-Adenosyl-homocysteine + Precorrin 1 | cytosol | 2.1.1.107 | KMAKEL_00620 | -
S-adenosyl-L-methionine:precorrin-1 C-methyltransferase | S-Adenosyl-L-methionine + Precorrin 1 <-> S-Adenosyl-homocysteine + Precorrin 2 | cytosol | 2.1.1.107 | KMAKEL_00620 | -

Subsystem: siroheme biosynthesis